One subsystem of BiGG (Jingyi-Cai/OptME), a genome-scale metabolic model of an organism or community that the file does not name: 35 reactions.
The model file names no subsystems; reactions are grouped by the subsystem or pathway that their identifiers have in BiGG, VMH, KEGG or MetaCyc, so a group may be only a fragment of its pathway.

reaction | equation | compartment | EC | gene rule | PMID
2 HydroxybutyrateNAD oxidoreductase | 2 Hydroxybutyrate + Nicotinamide adenine dinucleotide <-> 2-Oxobutanoate + H+ + Nicotinamide adenine dinucleotide - reduced | cytosol | 1.1.1.27 | - | -
3-hydroxypropionate dehydrogenase | 3-Hydroxypropanoate + Nicotinamide adenine dinucleotide <-> H+ + Malonate semialdehyde + Nicotinamide adenine dinucleotide - reduced | cytosol | 1.1.1.59 | - | -
Acetoacetate decarboxylation (irreversible), mitochondrial | Acetoacetate + H+ -> Acetone + CO2 | mitochondrion | 4.1.1.4 | - | -
ATP:propanoate adenyltransferase | ATP + Propionate (n-C3:0) -> Propionyladenylate + Diphosphate | mitochondrion | - | - | -
Propionyladenylate:CoA propionyltransferase | Coenzyme A + Propionyladenylate <-> AMP + H+ + Propanoyl-CoA | mitochondrion | - | - | -
Propanoyl-CoA:(acceptor) 2,3-oxidoreductase | Flavin adenine dinucleotide oxidized + Propanoyl-CoA -> Flavin adenine dinucleotide reduced + Propenoyl-CoA | mitochondrion | 1.3.8.7 | - | -
Propanoyl-CoA:phosphate propanoyltransferase, mitochondria | Phosphate + Propanoyl-CoA -> Coenzyme A + Propanoyl phosphate | mitochondrion | 2.3.1.222, 2.3.1.8 | - | -
ATP:propanoate phosphotransferase, mitochondria | ATP + Propionate (n-C3:0) <-> ADP + Propanoyl phosphate | mitochondrion | 2.7.2.15 | - | -
Formation of 2-Methyl-3-Oxo-Valeryl Coa | 2 Propanoyl-CoA <-> 2-Methyl-3-Oxo-Valeryl Coenzyme A + Coenzyme A | mitochondrion | - | - | -
Formation of 2-Methyl-3-Oxo-Valerate | 2-Methyl-3-Oxo-Valeryl Coenzyme A + H2O -> 2-Methyl-3-Oxo-Valerate + Coenzyme A + H+ | mitochondrion | - | - | -
ATP:propanoate phosphotransferase, chloroplast | ATP + Propionate (n-C3:0) <-> ADP + Propanoyl phosphate | chloroplast | 2.7.2.15 | - | -
Propanoyl-CoA:NADP+ 2-oxidoreductase, nucleus | H+ + Nicotinamide adenine dinucleotide phosphate - reduced + Propenoyl-CoA -> Nicotinamide adenine dinucleotide phosphate + Propanoyl-CoA | nucleus | 1.3.1.-, 1.3.1.84 | - | -
Propanoate:CoA ligase (AMP-forming), chloroplast | ATP + Coenzyme A + Propionate (n-C3:0) -> AMP + H+ + Propanoyl-CoA + Diphosphate | chloroplast | 6.2.1.17 | - | -
Propanoyl-CoA:phosphate propanoyltransferase, chloroplast | Phosphate + Propanoyl-CoA -> Coenzyme A + Propanoyl phosphate | chloroplast | 2.3.1.222, 2.3.1.8 | - | -
3-Oxopropionyl Coenzyme A:NAD+ Oxidoreductase | 2 H+ + Malonyl CoA + Nicotinamide adenine dinucleotide phosphate - reduced <-> 3-Oxopropionyl Coenzyme A + H2O + Nicotinamide adenine dinucleotide phosphate | mitochondrion | - | - | -
HMR 9804 | 3-Hydroxypropionyl-CoA + Nicotinamide adenine dinucleotide phosphate <-> 3-Oxopropionyl Coenzyme A + H+ + Nicotinamide adenine dinucleotide phosphate - reduced | mitochondrion | - | - | -
Acetyl-CoA synthase (propionate) | ATP + Coenzyme A + Propionate (n-C3:0) -> AMP + Propanoyl-CoA + Diphosphate | cytosol | 6.2.1.17 | - | -
Propionyl-CoA carboxylase | ATP + Bicarbonate + Propanoyl-CoA -> ADP + H+ + (S)-Methylmalonyl-CoA + Phosphate | cytosol | 6.4.1.3 | - | -
PACPT_1 | Coenzyme A + Propionyladenylate <-> AMP + H+ + Propanoyl-CoA | cytosol | - | - | -
(S)-Methylmalonate semialdehyde:NAD+ oxidoreductase (CoA-propanoylating) | Coenzyme A + (S)-Methylmalonate semialdehyde + Nicotinamide adenine dinucleotide -> CO2 + Nicotinamide adenine dinucleotide - reduced + Propanoyl-CoA | cytosol | 1.2.1.27 | - | -
Acetoacetyl-CoA:acetate CoA-transferase | Acetoacetate + ATP + Coenzyme A -> Acetoacetyl-CoA + AMP + Diphosphate | cytosol | 6.2.1.16 | - | -
1-aminocyclopropane-1-carboxylate aminohydrolase (isomerizing), chloroplast | 1-Aminocyclopropane-1-carboxylate + H2O -> 2-Oxobutanoate + Ammonium | chloroplast | 3.5.99.7 | - | -
Propanoyl-CoA:formate C-propanoyltransferase, chloroplast | 2-Oxobutanoate + Coenzyme A -> Formate + Propanoyl-CoA | chloroplast | 2.3.1, 2.3.1.54 | - | -
1-aminocyclopropane-1-carboxylate aminohydrolase (isomerizing), mitochondria | 1-Aminocyclopropane-1-carboxylate + H2O -> 2-Oxobutanoate + Ammonium | mitochondrion | 3.5.99.7 | - | -
Propanoyl-CoA:formate C-propanoyltransferase, mitochondria | 2-Oxobutanoate + Coenzyme A -> Formate + Propanoyl-CoA | mitochondrion | 2.3.1, 2.3.1.54 | - | -
3-hydroxypropionyl-CoA:NADP+ oxidoreductase | 3-oxopropionyl-CoA + H+ + Nicotinamide adenine dinucleotide phosphate - reduced <-> 3-Hydroxypropionyl-CoA + Nicotinamide adenine dinucleotide phosphate | cytosol | 1.1.1.- | - | -
3-Hydroxypropionyl-CoA hydro-lyase | 3-Hydroxypropionyl-CoA <-> H2O + Propenoyl-CoA | cytosol | 4.2.1.116, 4.2.1.17 | - | -
PPNDH2 | Flavin adenine dinucleotide reduced + Propenoyl-CoA -> Flavin adenine dinucleotide oxidized + Propanoyl-CoA | cytosol | - | - | -
3-oxopropionyl-CoA:NAD+ oxidoreductase | 3-oxopropionyl-CoA + H2O + Nicotinamide adenine dinucleotide phosphate -> H+ + Malonyl CoA + Nicotinamide adenine dinucleotide phosphate - reduced | cytosol | - | - | -
Malonyl-CoA decarboxylase | Malonyl CoA -> Acetyl-CoA + CO2 | cytosol | 4.1.1.9 | - | -
Propanoate:CoA ligase (AMP-forming), mitochondria | ATP + Coenzyme A + Propionate (n-C3:0) -> AMP + H+ + Propanoyl-CoA + Diphosphate | mitochondrion | 6.2.1.17 | - | -
3-hydroxypropanoate:NAD+ oxidoreductase beta-Alanine metabolism / Propanoate metabolism EC:1.1.1.59 | 3-Hydroxypropanoate + Nicotinamide adenine dinucleotide -> H+ + Malonate semialdehyde + Nicotinamide adenine dinucleotide - reduced | mitochondrion | 1.1.1.59 | - | -
Methylmalonate-semialdehyde dehydrogenase (acylating) | Coenzyme A + Malonate semialdehyde + Nicotinamide adenine dinucleotide -> Acetyl-CoA + CO2 + Nicotinamide adenine dinucleotide - reduced | mitochondrion | 1.2.1, 1.2.1.18, 1.2.1.27 | - | -
Formation of 2-Methyl-3-Hydroxy-Valerate | 2-Methyl-3-Oxo-Valerate + H+ + Nicotinamide adenine dinucleotide - reduced <-> 2-Methyl-3-Hydroxy-Valerate + Nicotinamide adenine dinucleotide | cytosol | - | - | -
APAT_1 | ATP + Propionate (n-C3:0) -> Propionyladenylate + Diphosphate | cytosol | - | - | -

Subsystem: Propanoate metabolism